A KEGG organism pathway
Organism: Borrelia afzelii (Maryland) (Prokaryotes > Bacteria > Spirochaetota > Borreliella)
Derived from the reference map by orthology, which does not show that the pathway is active here.

[Reactions]
  D-Glucose 1-phosphate <=> D-Glucose 6-phosphate (R08639, EC 5.4.2.2). Catalysed by phosphoglucomutase: BafPKo_0004.
  1D-myo-Inositol 3-phosphate => myo-Inositol. 1D-myo-Inositol 3-phosphate + H2O <=> myo-Inositol + Orthophosphate (R01187, EC 3.1.3.25). Catalysed by myo-inositol-1(or 4)-monophosphatase: BafPKo_0537.

This pathway is Streptomycin biosynthesis - Borrelia afzelii (Maryland).
KEGG pathway bafz00521
Class: Metabolism > Biosynthesis of other secondary metabolites
